Shewanella_baltica_S14_bc11__testmultiplegenomes_RAST_fbamodel_SEED_model (TheMEMOLab/SalmonMicrobialGenomeAtlas_SMGA): Glycerophospholipid metabolism
Organism: Shewanella baltica
5 reactions and 5 genes.
The model file names no subsystems; reactions are grouped by the subsystem or pathway that their identifiers have in BiGG, VMH, KEGG or MetaCyc, so a group may be only a fragment of its pathway.

1. sn-Glycero-3-phosphocholine glycerophosphohydrolase, EC 3.1.4.2, 3.1.4.46
   H2O + Glycerophosphocholine => H+ + Glycerol-3-phosphate + Choline  (cytosol_0)
   Genes: Shewanella_baltica_S14_bc11__testmultiplegenomes.RAST.CDS.737 or Shewanella_baltica_S14_bc11__testmultiplegenomes.RAST.CDS.99 or Shewanella_baltica_S14_bc11__testmultiplegenomes.RAST.CDS.578

2. sn-Glycerol-3-phosphate:NADP+ 2-oxidoreductase, EC 1.1.1.94
   NADP + Glycerol-3-phosphate <=> NADPH + H+ + Glycerone-phosphate  (cytosol_0)
   Genes: Shewanella_baltica_S14_bc11__testmultiplegenomes.RAST.CDS.49

3. sn-Glycerol-3-phosphate:NAD+ 2-oxidoreductase, EC 1.1.1.8, 1.1.1.94
   NAD + Glycerol-3-phosphate <=> NADH + H+ + Glycerone-phosphate  (cytosol_0)
   Genes: Shewanella_baltica_S14_bc11__testmultiplegenomes.RAST.CDS.49

4. sn-Glycerol-3-phosphate:(acceptor) 2-oxidoreductase, EC 1.1.5.3, 1.1.99.5
   FAD + H+ + Glycerol-3-phosphate <=> Glycerone-phosphate + FADH2  (cytosol_0)
   Genes: Shewanella_baltica_S14_bc11__testmultiplegenomes.RAST.CDS.909

5. sn-Glycero-3-phosphoethanolamine glycerophosphohydrolase, EC 3.1.4.2, 3.1.4.46
   H2O + Glycerophosphoethanolamine => H+ + Glycerol-3-phosphate + Aminoethanol  (cytosol_0)
   Genes: Shewanella_baltica_S14_bc11__testmultiplegenomes.RAST.CDS.578 or Shewanella_baltica_S14_bc11__testmultiplegenomes.RAST.CDS.99 or Shewanella_baltica_S14_bc11__testmultiplegenomes.RAST.CDS.737